Pathway: Pyrimidine metabolism - Hymenobacter sp. APR13
KEGG pathway hym00240
Organism: Hymenobacter sp. APR13 (Prokaryotes > Bacteria > Bacteroidota > Hymenobacter)
Derived from the reference map by orthology, which does not show that the pathway is active here.
Class: Metabolism > Nucleotide metabolism

Pyrimidine ribonucleotide biosynthesis, UMP => UDP/UTP,CDP/CTP (module M00052, complete in this genome):
(1) UMP <=> UDP. ATP + UMP <=> ADP + UDP (R00158, EC 2.7.4.22). Catalysed by uridylate kinase: pyrH (N008_11245).
(2) UDP <=> UTP. ATP + UDP <=> ADP + UTP (R00156, EC 2.7.4.6). Catalysed by nucleoside-diphosphate kinase: N008_05395.
(3) UTP => CTP. ATP + UTP + Ammonia <=> ADP + Orthophosphate + CTP (R00571, EC 6.3.4.2). Catalysed by CTP synthase: pyrG (N008_13760). Alternatively: ATP + UTP + L-Glutamine + H2O <=> ADP + Orthophosphate + CTP + L-Glutamate (R00573, EC 6.3.4.2). Catalysed by CTP synthase: pyrG.
(4) CTP <=> CDP. ATP + CDP <=> ADP + CTP (R00570, EC 2.7.4.6). Catalysed by nucleoside-diphosphate kinase: N008_05395.

Deoxyribonucleotide biosynthesis, ADP/GDP/CDP/UDP => dATP/dGTP/dCTP/dUTP (module M00053, complete in this genome):
(1) ADP => dADP. dADP + Thioredoxin disulfide + H2O <=> Thioredoxin + ADP (R02017, EC 1.17.4.1). Catalysed by ribonucleoside-diphosphate reductase alpha chain: N008_08990; ribonucleoside-diphosphate reductase beta chain: N008_09005.
(2) dADP => dATP. ATP + dADP <=> ADP + dATP (R01137, EC 2.7.4.6). Catalysed by nucleoside-diphosphate kinase: N008_05395.
(3) New starting compound: GDP => dGDP. dGDP + Thioredoxin disulfide + H2O <=> GDP + Thioredoxin (R02019, EC 1.17.4.1). Catalysed by ribonucleoside-diphosphate reductase alpha chain: N008_08990; ribonucleoside-diphosphate reductase beta chain: N008_09005.
(4) dGDP => dGTP. ATP + dGDP <=> ADP + dGTP (R01857, EC 2.7.4.6). Catalysed by nucleoside-diphosphate kinase: N008_05395.
(5) New starting compound: CDP => dCDP. dCDP + Thioredoxin disulfide + H2O <=> Thioredoxin + CDP (R02024, EC 1.17.4.1). Catalysed by ribonucleoside-diphosphate reductase alpha chain: N008_08990; ribonucleoside-diphosphate reductase beta chain: N008_09005.
(6) dCDP <=> dCTP. ATP + dCDP <=> ADP + dCTP (R02326, EC 2.7.4.6). Catalysed by nucleoside-diphosphate kinase: N008_05395.
(7) New starting compound: UDP => dUDP. dUDP + Thioredoxin disulfide + H2O <=> Thioredoxin + UDP (R02018, EC 1.17.4.1). Catalysed by ribonucleoside-diphosphate reductase alpha chain: N008_08990; ribonucleoside-diphosphate reductase beta chain: N008_09005.
(8) dUDP <=> dUTP. ATP + dUDP <=> ADP + dUTP (R02331, EC 2.7.4.6). Catalysed by nucleoside-diphosphate kinase: N008_05395.

De novo pyrimidine biosynthesis, glutamine (+ PRPP) => UMP (module M00051, partly present):
(1) L-Glutamine => Carbamoyl phosphate. 2 ATP + L-Glutamine + HCO3- + H2O <=> 2 ADP + Orthophosphate + L-Glutamate + Carbamoyl phosphate (R00575, EC 6.3.5.5). Catalysed by carbamoyl-phosphate synthase large subunit: N008_02805; carbamoyl-phosphate synthase small subunit: N008_02810.
(2) Carbamoyl phosphate => N-Carbamoyl-L-aspartate. Carbamoyl phosphate + L-Aspartate <=> Orthophosphate + N-Carbamoyl-L-aspartate (R01397, EC 2.1.3.2). Catalysed by aspartate carbamoyltransferase catalytic subunit: N008_02835.
(3) N-Carbamoyl-L-aspartate <=> (S)-Dihydroorotate. (S)-Dihydroorotate + H2O <=> N-Carbamoyl-L-aspartate (R01993, EC 3.5.2.3). Catalysed by dihydroorotase: N008_02830.
(4) (S)-Dihydroorotate <=> Orotate. (S)-Dihydroorotate + Quinone <=> Orotate + Hydroquinone (R01868, EC 1.3.5.2). Catalysed by dihydroorotate dehydrogenase: N008_10810. Alternatively: (S)-Dihydroorotate + NAD+ <=> Orotate + H+ + NADH (R01869, EC 1.3.1.14). Catalysed by dihydroorotate dehydrogenase (NAD+) catalytic subunit: N008_10270.
(5) Orotate + 5-Phospho-alpha-D-ribose 1-diphosphate <=> Orotidine 5'-phosphate. Orotidine 5'-phosphate + Diphosphate <=> Orotate + 5-Phospho-alpha-D-ribose 1-diphosphate (R01870, EC 2.4.2.10). Catalysed by orotate phosphoribosyltransferase: N008_10285.
(6) Orotidine 5'-phosphate => UMP. Orotidine 5'-phosphate <=> UMP + CO2 (R00965, EC 4.1.1.23). Catalysed by orotidine-5'-phosphate decarboxylase: N008_10275.

Pyrimidine deoxyribonucleotide biosynthesis, UDP => dTTP (module M00938, partly present):
(1) UDP => dUDP. Reaction R02018 (N008_08990, N008_09005), as in step 7 of module M00053.
(2) dUDP <=> dUTP. Reaction R02331 (N008_05395), as in step 8 of module M00053.
(3) dUTP => dUMP. dUTP + H2O <=> dUMP + Diphosphate (R02100, EC 3.6.1.23). Catalysed by dUTP diphosphatase: N008_05840.
(4) dUMP => dTMP. dUMP + 5,10-Methylenetetrahydrofolate <=> Dihydrofolate + dTMP (R02101, EC 2.1.1.45). Catalysed by thymidylate synthase: N008_17305.
(5) dTMP => dTDP. Reaction R02094. No gene is listed for this step.
(6) dTDP <=> dTTP. ATP + dTDP <=> ADP + dTTP (R02093, EC 2.7.4.6). Catalysed by nucleoside-diphosphate kinase: N008_05395.

Further reactions:
- 3-Oxopropanoate => 3-Hydroxypropanoate. 3-Hydroxypropanoate + NADP+ <=> 3-Oxopropanoate + NADPH + H+ (R09289, EC 1.1.1.-). Catalysed by 3-hydroxy acid dehydrogenase / malonic semialdehyde reductase: N008_19245.
- Uracil => UMP. UMP + Diphosphate <=> Uracil + 5-Phospho-alpha-D-ribose 1-diphosphate (R00966, EC 2.4.2.9). Catalysed by uracil phosphoribosyltransferase: N008_10865.
- UMP => Uridine. UMP + H2O <=> Uridine + Orthophosphate (R00963, EC 3.1.3.5). Catalysed by 5'-nucleotidase: N008_03775, N008_13050; 5'/3'-nucleotidase: N008_18980.
- Uridine => UMP. ATP + Uridine <=> ADP + UMP (R00964, EC 2.7.1.48). Catalysed by uridine kinase: N008_12110.
- Uridine => UMP. UTP + Uridine <=> UDP + UMP (R00967). Catalysed by uridine kinase: N008_12110.
- Uridine => UMP. GTP + Uridine <=> GDP + UMP (R00968, EC 2.7.1.48). Catalysed by uridine kinase: N008_12110.
- Uridine => UMP. ITP + Uridine <=> IDP + UMP (R00970). Catalysed by uridine kinase: N008_12110.
- Uridine <=> Uracil. Uridine + Orthophosphate <=> Uracil + alpha-D-Ribose 1-phosphate (R01876, EC 2.4.2.3). Catalysed by uridine phosphorylase: N008_00800.
- Uridine => UMP. dGTP + Uridine <=> dGDP + UMP (R01880). Catalysed by uridine kinase: N008_12110.
- Uridine => UMP. dTTP + Uridine <=> dTDP + UMP (R02097). Catalysed by uridine kinase: N008_12110.
- Uridine => UMP. dCTP + Uridine <=> dCDP + UMP (R02327). Catalysed by uridine kinase: N008_12110.
- Uridine => UMP. dUTP + Uridine <=> dUDP + UMP (R02332). Catalysed by uridine kinase: N008_12110.
- dUMP => Deoxyuridine. dUMP + H2O <=> Deoxyuridine + Orthophosphate (R02102, EC 3.1.3.5). Catalysed by 5'-nucleotidase: N008_03775, N008_13050; 5'/3'-nucleotidase: N008_18980.
- Deoxyuridine => dUMP. ATP + Deoxyuridine <=> ADP + dUMP (R02099, EC 2.7.1.21). Catalysed by thymidine kinase: N008_05435.
- Deoxyuridine <=> Uracil. Deoxyuridine + Orthophosphate <=> Uracil + 2-Deoxy-D-ribose 1-phosphate (R02484, EC 2.4.2.3). Catalysed by uridine phosphorylase: N008_00800.
- dTMP => Thymidine. dTMP + H2O <=> Thymidine + Orthophosphate (R01569, EC 3.1.3.5). Catalysed by 5'-nucleotidase: N008_03775, N008_13050; 5'/3'-nucleotidase: N008_18980.
- Thymidine => dTMP. ATP + Thymidine <=> ADP + dTMP (R01567, EC 2.7.1.21). Catalysed by thymidine kinase: N008_05435.
- dTTP => dTMP. dTTP + H2O <=> dTMP + Diphosphate (R11323, EC 3.6.1.-). Catalysed by nucleoside triphosphate pyrophosphatase: N008_17660.
- UTP => UMP. UTP + H2O <=> UMP + Diphosphate (R00662, EC 3.6.1.-). Catalysed by nucleoside triphosphate pyrophosphatase: N008_17660.
- CTP => CMP. CTP + H2O <=> CMP + Diphosphate (R00515, EC 3.6.1.-). Catalysed by nucleoside triphosphate pyrophosphatase: N008_17660.
- Cytosine => Uracil. Cytosine + H2O <=> Uracil + Ammonia (R00974, EC 3.5.4.1). Catalysed by cytosine/creatinine deaminase: N008_16365.
- Cytidine => CMP. ATP + Cytidine <=> ADP + CMP (R00513, EC 2.7.1.48). Catalysed by uridine kinase: N008_12110.
- CMP => Cytidine. CMP + H2O <=> Cytidine + Orthophosphate (R00511, EC 3.1.3.5). Catalysed by 5'-nucleotidase: N008_03775, N008_13050; 5'/3'-nucleotidase: N008_18980.
- Cytidine => CMP. UTP + Cytidine <=> UDP + CMP (R00516). Catalysed by uridine kinase: N008_12110.
- CMP <=> CDP. ATP + CMP <=> ADP + CDP (R00512, EC 2.7.4.25). Catalysed by CMP/dCMP kinase: N008_04760.
- dCMP => Deoxycytidine. dCMP + H2O <=> Deoxycytidine + Orthophosphate (R01664, EC 3.1.3.5). Catalysed by 5'-nucleotidase: N008_03775, N008_13050; 5'/3'-nucleotidase: N008_18980.
- Deoxycytidine => dCMP. ATP + Deoxycytidine <=> ADP + dCMP (R01666, EC 2.7.1.74). Catalysed by deoxyadenosine/deoxycytidine kinase: N008_03240.
- dCMP <=> dCDP. ATP + dCMP <=> ADP + dCDP (R01665, EC 2.7.4.25). Catalysed by CMP/dCMP kinase: N008_04760.
- 2'-Deoxy-5-hydroxymethylcytidine-5'-diphosphate => 2'-Deoxy-5-hydroxymethylcytidine-5'-triphosphate. 2'-Deoxy-5-hydroxymethylcytidine-5'-diphosphate + ATP <=> 2'-Deoxy-5-hydroxymethylcytidine-5'-triphosphate + ADP (R00139, EC 2.7.4.6). Catalysed by nucleoside-diphosphate kinase: N008_05395.
- Deoxycytidine => Deoxyuridine. Deoxycytidine + H2O <=> Deoxyuridine + Ammonia (R02485, EC 3.5.4.5). Catalysed by cytidine deaminase: N008_19235.
- dCTP => dUTP. dCTP + H2O <=> dUTP + Ammonia (R02325, EC 3.5.4.13). Catalysed by dCTP deaminase: N008_00405.
- Cytidine => CMP. GTP + Cytidine <=> GDP + CMP (R00517, EC 2.7.1.48). Catalysed by uridine kinase: N008_12110.
- Cytidine => CMP. dATP + Cytidine <=> dADP + CMP (R01548). Catalysed by uridine kinase: N008_12110.
- Cytidine => Uridine. Cytidine + H2O <=> Uridine + Ammonia (R01878, EC 3.5.4.5). Catalysed by cytidine deaminase: N008_19235.
- Cytidine => CMP. dGTP + Cytidine <=> dGDP + CMP (R02091). Catalysed by uridine kinase: N008_12110.
- Cytidine => CMP. dCTP + Cytidine <=> dCDP + CMP (R02371). Catalysed by uridine kinase: N008_12110.
- Cytidine => CMP. dUTP + Cytidine <=> dUDP + CMP (R02372). Catalysed by uridine kinase: N008_12110.
- 5-Methylcytosine => Thymine. 5-Methylcytosine + H2O <=> Thymine + Ammonia (R01411, EC 3.5.4.1). Catalysed by cytosine/creatinine deaminase: N008_16365.
- 3'-UMP => Uridine. 3'-UMP + H2O <=> Uridine + Orthophosphate (R01877, EC 3.1.3.6). Catalysed by 5'/3'-nucleotidase: N008_18980.
- 3'-CMP => Cytidine. 3'-CMP + H2O <=> Cytidine + Orthophosphate (R02370, EC 3.1.3.6). Catalysed by 5'/3'-nucleotidase: N008_18980.

Modules complete in this genome:
- Pyrimidine ribonucleotide biosynthesis, UMP => UDP/UTP,CDP/CTP (M00052)
- Deoxyribonucleotide biosynthesis, ADP/GDP/CDP/UDP => dATP/dGTP/dCTP/dUTP (M00053)
